Biosynthesis of secondary metabolites - Streptomyces noursei ATCC 11455 (part 3 of 3)
KEGG pathway snr01110
Organism: Streptomyces noursei ATCC 11455 (Prokaryotes > Bacteria > Actinomycetota > Streptomyces)
The steps and any description are KEGG's general ones. This genome's genes are matched to them by orthology.

Further reactions:
Phosphatidylethanolamine <=> 1,2-Diacyl-sn-glycerol. Phosphatidylethanolamine + H2O <=> 1,2-Diacyl-sn-glycerol + Ethanolamine phosphate (R02052, EC 3.1.4.3). Catalysed by phospholipase C: SNOUR_04890, plcN, SNOUR_14125, SNOUR_22720.
Phosphatidylethanolamine <=> Phosphatidyl-N-methylethanolamine. S-Adenosyl-L-methionine + Phosphatidylethanolamine <=> S-Adenosyl-L-homocysteine + Phosphatidyl-N-methylethanolamine (R02056, EC 2.1.1.17). Catalysed by phosphatidylethanolamine/phosphatidyl-N-methylethanolamine N-methyltransferase: SNOUR_03660.
Phosphatidyl-N-methylethanolamine <=> Phosphatidyl-N-dimethylethanolamine. S-Adenosyl-L-methionine + Phosphatidyl-N-methylethanolamine <=> S-Adenosyl-L-homocysteine + Phosphatidyl-N-dimethylethanolamine (R03424, EC 2.1.1.71). Catalysed by phosphatidylethanolamine/phosphatidyl-N-methylethanolamine N-methyltransferase: SNOUR_03660.
Phosphatidyl-N-dimethylethanolamine <=> Phosphatidylcholine. S-Adenosyl-L-methionine + Phosphatidyl-N-dimethylethanolamine <=> S-Adenosyl-L-homocysteine + Phosphatidylcholine (R01320, EC 2.1.1.71). Catalysed by phosphatidylethanolamine/phosphatidyl-N-methylethanolamine N-methyltransferase: SNOUR_03660.
ADP <=> ATP. ATP + NDP <=> ADP + Nucleoside triphosphate (R00331, EC 2.7.4.6). Catalysed by nucleoside-diphosphate kinase: ndk (SNOUR_27285).
L-Ornithine <=> L-Glutamate 5-semialdehyde. L-Ornithine + 2-Oxoglutarate <=> L-Glutamate 5-semialdehyde + L-Glutamate (R00667, EC 2.6.1.13). Catalysed by ornithine--oxo-acid transaminase: SNOUR_08840, SNOUR_17015, SNOUR_19910.
L-Glutamate 5-semialdehyde <=> L-Glutamyl 5-phosphate. L-Glutamate 5-semialdehyde + Orthophosphate + NADP+ <=> L-Glutamyl 5-phosphate + NADPH + H+ (R03313, EC 1.2.1.41). Catalysed by glutamate-5-semialdehyde dehydrogenase: proA (SNOUR_27370).
N-Acetyl-L-glutamate 5-semialdehyde <=> N-Acetyl-L-glutamate 5-phosphate. N-Acetyl-L-glutamate 5-semialdehyde + Orthophosphate + NADP+ <=> N-Acetyl-L-glutamate 5-phosphate + NADPH + H+ (R03443, EC 1.2.1.38). Catalysed by N-acetyl-gamma-glutamyl-phosphate reductase: argC (SNOUR_32555).
S-Adenosylmethioninamine + Putrescine <=> Spermidine. S-Adenosylmethioninamine + Putrescine <=> 5'-Methylthioadenosine + Spermidine (R01920, EC 2.5.1.16). Catalysed by spermidine synthase: SNOUR_22090.
sn-Glycerol 3-phosphate <=> Glycerone phosphate. sn-Glycerol 3-phosphate + NAD+ <=> Glycerone phosphate + NADH + H+ (R00842, EC 1.1.1.94). Catalysed by glycerol-3-phosphate dehydrogenase (NAD(P)+): gpsA (SNOUR_13810).
sn-Glycerol 3-phosphate <=> Glycerone phosphate. sn-Glycerol 3-phosphate + NADP+ <=> Glycerone phosphate + NADPH + H+ (R00844, EC 1.1.1.94). Catalysed by glycerol-3-phosphate dehydrogenase (NAD(P)+): gpsA.
sn-Glycerol 3-phosphate <=> Glycerone phosphate. sn-Glycerol 3-phosphate + FAD <=> Glycerone phosphate + FADH2 (R00848, EC 1.1.5.3). Catalysed by glycerol-3-phosphate dehydrogenase: glpD2 (SNOUR_23565), SNOUR_32105.
D-Ribulose 5-phosphate <=> D-Xylulose 5-phosphate (R01529, EC 5.1.3.1). Catalysed by ribulose-phosphate 3-epimerase: rpe (SNOUR_33115).
2-Polyprenyl-6-methoxy-1,4-benzoquinone <=> 2-Polyprenyl-3-methyl-6-methoxy-1,4-benzoquinone. 2-Polyprenyl-6-methoxy-1,4-benzoquinone + S-Adenosyl-L-methionine <=> 2-Polyprenyl-3-methyl-6-methoxy-1,4-benzoquinone + S-Adenosyl-L-homocysteine (R08774). Catalysed by demethylmenaquinone methyltransferase / 2-methoxy-6-polyprenyl-1,4-benzoquinol methylase: ubiE.
D-Fructose 6-phosphate <=> D-Fructose 1,6-bisphosphate. ATP + D-Fructose 6-phosphate <=> ADP + D-Fructose 1,6-bisphosphate (R00756, EC 2.7.1.11). Catalysed by 6-phosphofructokinase 2: SNOUR_02555; ATP-dependent phosphofructokinase / diphosphate-dependent phosphofructokinase: pfkA3 (SNOUR_05765), pfkA2 (SNOUR_14515), pfkA1 (SNOUR_29760).
D-Fructose 1,6-bisphosphate <=> Glycerone phosphate + D-Glyceraldehyde 3-phosphate (R01068, EC 4.1.2.13). Catalysed by fructose-bisphosphate aldolase, class II: SNOUR_09120, fba (SNOUR_22110).
D-Glyceraldehyde 3-phosphate <=> Glycerone phosphate (R01015, EC 5.3.1.1). Catalysed by triosephosphate isomerase (TIM): tpiA (SNOUR_30660).
D-Glyceraldehyde 3-phosphate <=> 3-Phospho-D-glyceroyl phosphate. D-Glyceraldehyde 3-phosphate + Orthophosphate + NAD+ <=> 3-Phospho-D-glyceroyl phosphate + NADH + H+ (R01061, EC 1.2.1.12). Catalysed by glyceraldehyde 3-phosphate dehydrogenase (phosphorylating): gap (SNOUR_30650), SNOUR_35775.
D-Glyceraldehyde 3-phosphate + D-Fructose 6-phosphate <=> D-Erythrose 4-phosphate + D-Xylulose 5-phosphate. D-Fructose 6-phosphate + D-Glyceraldehyde 3-phosphate <=> D-Erythrose 4-phosphate + D-Xylulose 5-phosphate (R01067, EC 2.2.1.1). Catalysed by transketolase: fas2 (SNOUR_08745), tkt1 (SNOUR_30705), tkt2 (SNOUR_36960).
D-Glyceraldehyde 3-phosphate + Sedoheptulose 7-phosphate <=> D-Xylulose 5-phosphate + D-Ribose 5-phosphate. Sedoheptulose 7-phosphate + D-Glyceraldehyde 3-phosphate <=> D-Ribose 5-phosphate + D-Xylulose 5-phosphate (R01641, EC 2.2.1.1). Catalysed by transketolase: fas2, tkt1, tkt2.
D-Ribose 5-phosphate <=> 5-Phospho-alpha-D-ribose 1-diphosphate. ATP + D-Ribose 5-phosphate <=> AMP + 5-Phospho-alpha-D-ribose 1-diphosphate (R01049, EC 2.7.6.1). Catalysed by ribose-phosphate pyrophosphokinase: prs (SNOUR_24745).
D-Ribose 5-phosphate <=> D-Ribulose 5-phosphate (R01056, EC 5.3.1.6). Catalysed by ribose 5-phosphate isomerase B: rpiB (SNOUR_27190).
D-Glyceraldehyde 3-phosphate + Sedoheptulose 7-phosphate <=> D-Erythrose 4-phosphate + D-Fructose 6-phosphate. Sedoheptulose 7-phosphate + D-Glyceraldehyde 3-phosphate <=> D-Erythrose 4-phosphate + D-Fructose 6-phosphate (R08575, EC 2.2.1.2). Catalysed by transaldolase: tal2 (SNOUR_30700).
D-Fructose 6-phosphate <=> D-Fructose 1,6-bisphosphate. D-Fructose 1,6-bisphosphate + H2O <=> D-Fructose 6-phosphate + Orthophosphate (R00762, EC 3.1.3.11). Catalysed by fructose-1,6-bisphosphatase II: glpX (SNOUR_16095).
D-Fructose 6-phosphate <=> D-Fructose 1,6-bisphosphate. Diphosphate + D-Fructose 6-phosphate <=> Orthophosphate + D-Fructose 1,6-bisphosphate (R00764, EC 2.7.1.90). Catalysed by ATP-dependent phosphofructokinase / diphosphate-dependent phosphofructokinase: pfkA3, pfkA2, pfkA1.
NDP-2-amino-4-oxo-2,6-dideoxy-D-galactose <=> NDP-2-amino-2,6-dideoxy-D-galactose (R11433). Catalysed by NDP-hexose 4-ketoreductase: SNOUR_15590.
L-2-Aminoadipate <=> 2-Oxoadipate. L-2-Aminoadipate + 2-Oxoglutarate <=> 2-Oxoadipate + L-Glutamate (R01939, EC 2.6.1.39). Catalysed by 2-aminoadipate transaminase: SNOUR_23840.
2-Oxoadipate <=> Glutaryl-CoA. 2-Oxoadipate + CoA + NAD+ <=> Glutaryl-CoA + CO2 + NADH + H+ (R01933, EC 1.2.1.-). Catalysed by dihydrolipoyl dehydrogenase: SNOUR_29490, lpd.
Glutaryl-CoA <=> Crotonoyl-CoA. Glutaryl-CoA + Electron-transferring flavoprotein <=> Crotonoyl-CoA + Reduced electron-transferring flavoprotein + CO2 (R02488, EC 1.3.8.6). Catalysed by glutaryl-CoA dehydrogenase: SNOUR_31570.
Deacetylcephalosporin C <=> Cephalosporin C. Cephalosporin C + H2O <=> Deacetylcephalosporin C + Acetate (R03062, EC 3.1.1.41). Catalysed by cephalosporin-C deacetylase: axeA (SNOUR_08235).
Cephalosporin C <=> (7R)-7-(5-Carboxy-5-oxopentanoyl)aminocephalosporinate. Cephalosporin C + H2O + Oxygen <=> (7R)-7-(5-Carboxy-5-oxopentanoyl)aminocephalosporinate + Ammonia + Hydrogen peroxide (R07400, EC 1.4.3.3). Catalysed by D-amino-acid oxidase: SNOUR_08980.
1-Deoxypentalenate <=> Pentalenate. 1-Deoxypentalenate + Reduced ferredoxin + Oxygen <=> Pentalenate + Oxidized ferredoxin + H2O (R10158, EC 1.14.15.11). Catalysed by pentalenic acid synthase: cyp105D1 (SNOUR_10640).
Indole <=> L-Tryptophan. L-Serine + Indole <=> L-Tryptophan + H2O (R00674, EC 4.2.1.20). Catalysed by tryptophan synthase alpha chain: trpA; tryptophan synthase beta chain: trpB.
L-Arginine <=> Urea + L-Ornithine. L-Arginine + H2O <=> L-Ornithine + Urea (R00551, EC 3.5.3.1). Catalysed by arginase: SNOUR_10605.
L-Arginine <=> L-Citrulline. L-Arginine + H2O <=> L-Citrulline + Ammonia (R00552, EC 3.5.3.6). Catalysed by arginine deiminase: arcA (SNOUR_12125).
Agmatine <=> N-Carbamoylputrescine. Agmatine + H2O <=> N-Carbamoylputrescine + Ammonia (R01416, EC 3.5.3.12). Catalysed by agmatine deiminase: aguA (SNOUR_13980).
Propanoyl-CoA <=> (S)-Methylmalonyl-CoA. ATP + Propanoyl-CoA + HCO3- <=> ADP + Orthophosphate + (S)-Methylmalonyl-CoA (R01859, EC 6.4.1.3). Catalysed by acetyl-CoA/propionyl-CoA/long-chain acyl-CoA carboxylase, biotin carboxylase, biotin carboxyl carrier protein: bccA; propionyl-CoA/long-chain acyl-CoA carboxylase carboxyl transferase subunit: SNOUR_16620; acyl-CoA carboxylase epsilon subunit: SNOUR_16625.
Prephenate <=> 3-(4-Hydroxyphenyl)pyruvate. Prephenate + NAD+ <=> 3-(4-Hydroxyphenyl)pyruvate + CO2 + NADH + H+ (R01728, EC 1.3.1.12). Catalysed by prephenate dehydrogenase: SNOUR_31495, SNOUR_39360.
Demethylphosphinothricin <=> N-Acetyldemethylphosphinothricin. Demethylphosphinothricin + Acetyl-CoA <=> N-Acetyldemethylphosphinothricin + CoA (R08871, EC 2.3.1.183). Catalysed by phosphinothricin acetyltransferase: SNOUR_24255.
N-Acetylphosphinothricin <=> L-Phosphinothricin. Acetyl-CoA + L-Phosphinothricin <=> CoA + N-Acetylphosphinothricin (R08938, EC 2.3.1.183). Catalysed by phosphinothricin acetyltransferase: SNOUR_24255.
Isocitrate <=> Oxalosuccinate. Isocitrate + NADP+ <=> Oxalosuccinate + NADPH + H+ (R01899, EC 1.1.1.42). Catalysed by isocitrate dehydrogenase: SNOUR_17135, SNOUR_33110.
Oxalosuccinate <=> 2-Oxoglutarate. Oxalosuccinate <=> 2-Oxoglutarate + CO2 (R00268, EC 1.1.1.42). Catalysed by isocitrate dehydrogenase: SNOUR_17135, SNOUR_33110.
(S)-Malate <=> Fumarate. (S)-Malate <=> Fumarate + H2O (R01082, EC 4.2.1.2). Catalysed by fumarate hydratase, class I: fumB (SNOUR_16110); fumarate hydratase, class II: fumC (SNOUR_16150).
alpha-D-Glucose 6-phosphate <=> beta-D-Glucose 6-phosphate (R02739, EC 5.3.1.9). Catalysed by glucose-6-phosphate isomerase: pgi (SNOUR_30680).
beta-D-Glucose 6-phosphate <=> D-Glucono-1,5-lactone 6-phosphate. beta-D-Glucose 6-phosphate + NADP+ <=> D-Glucono-1,5-lactone 6-phosphate + NADPH + H+ (R02736, EC 1.1.1.363, 1.1.1.49). Catalysed by glucose-6-phosphate 1-dehydrogenase: zwf (SNOUR_30695).
D-Glucono-1,5-lactone 6-phosphate <=> 6-Phospho-D-gluconate. D-Glucono-1,5-lactone 6-phosphate + H2O <=> 6-Phospho-D-gluconate (R02035, EC 3.1.1.31). Catalysed by 6-phosphogluconolactonase: pgl (SNOUR_30685); 6-phosphogluconolactonase: SNOUR_08595.
6-Phospho-D-gluconate <=> D-Ribulose 5-phosphate. 6-Phospho-D-gluconate + NADP+ <=> D-Ribulose 5-phosphate + CO2 + NADPH + H+ (R01528, EC 1.1.1.44). Catalysed by 6-phosphogluconate dehydrogenase: yqeC (SNOUR_21240).
6-Phospho-D-gluconate <=> D-Ribulose 5-phosphate. 6-Phospho-D-gluconate + NAD+ <=> D-Ribulose 5-phosphate + CO2 + NADH + H+ (R10221, EC 1.1.1.343). Catalysed by 6-phosphogluconate dehydrogenase: yqeC.
beta-D-Glucose 6-phosphate <=> D-Glucono-1,5-lactone 6-phosphate. beta-D-Glucose 6-phosphate + NAD+ <=> D-Glucono-1,5-lactone 6-phosphate + NADH + H+ (R10907, EC 1.1.1.363). Catalysed by glucose-6-phosphate 1-dehydrogenase: zwf.
alpha-D-Glucose 6-phosphate <=> beta-D-Fructose 6-phosphate (R02740, EC 5.3.1.9). Catalysed by glucose-6-phosphate isomerase: pgi.
alpha-D-Glucose 6-phosphate <=> D-Fructose 6-phosphate (R13199, EC 5.3.1.9). Catalysed by glucose-6-phosphate isomerase: pgi.
D-Glucose 6-phosphate <=> D-Glucose. ATP + D-Glucose <=> ADP + D-Glucose 6-phosphate (R00299, EC 2.7.1.2). Catalysed by glucokinase: SNOUR_11000, SNOUR_18075, glkA (SNOUR_29725), SNOUR_33410.
D-Gluconic acid <=> 6-Phospho-D-gluconate. ATP + D-Gluconic acid <=> ADP + 6-Phospho-D-gluconate (R01737, EC 2.7.1.12). Catalysed by gluconokinase: SNOUR_16905.
D-Glucose 6-phosphate <=> D-Fructose 6-phosphate (R00771, EC 5.3.1.9). Catalysed by glucose-6-phosphate isomerase: pgi.
D-Glucose 6-phosphate <=> 1D-myo-Inositol 3-phosphate (R07324, EC 5.5.1.4). Catalysed by myo-inositol-1-phosphate synthase: ino1 (SNOUR_21130).
1D-myo-Inositol 3-phosphate <=> myo-Inositol. 1D-myo-Inositol 3-phosphate + H2O <=> myo-Inositol + Orthophosphate (R01187, EC 3.1.3.25). Catalysed by myo-inositol-1(or 4)-monophosphatase: SNOUR_12380.
myo-Inositol <=> 2,4,6/3,5-Pentahydroxycyclohexanone. myo-Inositol + NAD+ <=> 2,4,6/3,5-Pentahydroxycyclohexanone + NADH + H+ (R01183, EC 1.1.1.18). Catalysed by myo-inositol 2-dehydrogenase / D-chiro-inositol 1-dehydrogenase: SNOUR_26650, iolG (SNOUR_26680).
Starch <=> D-Glucose 1-phosphate. Starch + Orthophosphate <=> Amylose + D-Glucose 1-phosphate (R02111, EC 2.4.1.1). Catalysed by 4-alpha-glucanotransferase: SNOUR_27105; pullulanase: SNOUR_29325.
Starch <=> Maltose + Dextrin. Starch <=> Dextrin + Maltose (R02112, EC 3.2.1.1). Catalysed by alpha-amylase: SNOUR_08095; maltose alpha-D-glucosyltransferase / alpha-amylase: treS (SNOUR_14450).
Maltodextrin <=> Maltose. Maltodextrin + H2O <=> Maltose (R11262, EC 3.2.1.1). Catalysed by alpha-amylase: SNOUR_08095; maltose alpha-D-glucosyltransferase / alpha-amylase: treS.
O-Succinyl-L-homoserine <=> Succinate + L-Cystathionine. O-Succinyl-L-homoserine + L-Cysteine <=> L-Cystathionine + Succinate (R03260, EC 2.5.1.48). Catalysed by cystathionine gamma-synthase: metB (SNOUR_16515).
Succinate <=> Succinyl-CoA. ATP + Succinate + CoA <=> ADP + Orthophosphate + Succinyl-CoA (R00405, EC 6.2.1.5). Catalysed by succinyl-CoA synthetase alpha subunit: sucD (SNOUR_17185); succinyl-CoA synthetase beta subunit: sucC (SNOUR_17190).
Succinate <=> Fumarate. Quinone + Succinate <=> Hydroquinone + Fumarate (R02164, EC 1.3.5.1). Catalysed by succinate dehydrogenase flavoprotein subunit: SNOUR_15955, SNOUR_16950, SNOUR_30135; succinate dehydrogenase iron-sulfur subunit: SNOUR_15960, sdhB (SNOUR_16955), SNOUR_30130; succinate dehydrogenase cytochrome b subunit: SNOUR_16940, SNOUR_30140; succinate dehydrogenase membrane anchor subunit: SNOUR_16945.
L-Threonine <=> Glycine. L-Threonine <=> Glycine + Acetaldehyde (R00751, EC 4.1.2.48). Catalysed by threonine aldolase: ltaE (SNOUR_33360), SNOUR_37535.
L-Threonine <=> 2-Oxobutanoate. L-Threonine <=> 2-Oxobutanoate + Ammonia (R00996, EC 4.3.1.19). Catalysed by threonine dehydratase: SNOUR_16505, SNOUR_23915.
dTDP-3-amino-2,3,6-trideoxy-C-methyl-D-erythro-hexopyranos-4-ulose <=> dTDP-L-4-oxovancosamine (R06628, EC 5.1.3.-). Catalysed by 5-epimerase: eryBVII.
dTDP-3-amino-2,3,6-trideoxy-4-keto-D-glucose <=> dTDP-3-amino-4-oxo-2,3,6-trideoxy-L-allose (R11138). Catalysed by 5-epimerase: eryBVII.
dTDP-4-oxo-2-deoxy-alpha-D-pentos-2-ene <=> dTDP-4-oxo-2-deoxy-beta-L-xylose. dTDP-4-oxo-2-deoxy-alpha-D-pentos-2-ene + NADPH + H+ <=> dTDP-4-oxo-2-deoxy-beta-L-xylose + NADP+ (R11474, EC 1.1.1.-). Catalysed by NDP-hexose C3-ketoreductase / dTDP-4-oxo-2-deoxy-alpha-D-pentos-2-ene 2,3-reductase: SNOUR_10085.
Penicillin <=> 6-Aminopenicillanate. Penicillin + H2O <=> Carboxylate + 6-Aminopenicillanate (R02170, EC 3.5.1.11). Catalysed by penicillin G amidase: SNOUR_24405.
Penicillin <=> Penicilloic acid. Penicillin + H2O <=> Penicilloic acid (R06363, EC 3.5.2.6). Catalysed by beta-lactamase class A: SNOUR_36880, bla (SNOUR_36890).
Fe-coproporphyrin III <=> Coproporphyrin III. Fe-coproporphyrin III + 2 H+ <=> Coproporphyrin III + Fe2+ (R11329, EC 4.99.1.9). Catalysed by protoporphyrin/coproporphyrin ferrochelatase: hemH.
Aminofructose 6-phosphate <=> Iminoerythrose 4-phosphate. Aminofructose 6-phosphate + D-Ribose 5-phosphate <=> Iminoerythrose 4-phosphate + Sedoheptulose 7-phosphate (R06590, EC 2.2.1.1). Catalysed by transketolase: fas2, tkt1, tkt2.
AMP <=> ADP. ATP + AMP <=> 2 ADP (R00127, EC 2.7.4.3). Catalysed by adenylate kinase: adk (SNOUR_23355).
IMP <=> 1-(5'-Phosphoribosyl)-5-formamido-4-imidazolecarboxamide. IMP + H2O <=> 1-(5'-Phosphoribosyl)-5-formamido-4-imidazolecarboxamide (R01127, EC 3.5.4.10). Catalysed by phosphoribosylaminoimidazolecarboxamide formyltransferase / IMP cyclohydrolase: purH (SNOUR_17160).
IMP <=> Xanthosine 5'-phosphate. IMP + NAD+ + H2O <=> Xanthosine 5'-phosphate + NADH + H+ (R01130, EC 1.1.1.205). Catalysed by IMP dehydrogenase: guaB (SNOUR_23550), SNOUR_23555.
Xanthosine 5'-phosphate <=> Xanthine. Xanthosine 5'-phosphate + Diphosphate <=> Xanthine + 5-Phospho-alpha-D-ribose 1-diphosphate (R02142, EC 2.4.2.8). Catalysed by hypoxanthine phosphoribosyltransferase: hpt (SNOUR_19095).
Xanthosine 5'-phosphate <=> Xanthosine. Xanthosine 5'-phosphate + H2O <=> Xanthosine + Orthophosphate (R02719, EC 3.1.3.5). Catalysed by 5'-nucleotidase: SNOUR_18300, SNOUR_32615; 5'-nucleotidase: nagD (SNOUR_26175).
Xanthosine <=> Xanthine. Xanthosine + Orthophosphate <=> Xanthine + alpha-D-Ribose 1-phosphate (R02297, EC 2.4.2.1). Catalysed by purine-nucleoside phosphorylase: punA (SNOUR_16690).
Sulfate <=> Adenylyl sulfate. ATP + Sulfate <=> Diphosphate + Adenylyl sulfate (R00529, EC 2.7.7.4). Catalysed by sulfate adenylyltransferase subunit 1: SNOUR_11650; sulfate adenylyltransferase subunit 2: mmcV (SNOUR_11645).
L-Asparagine <=> L-Aspartate. ATP + L-Aspartate + L-Glutamine + H2O <=> AMP + Diphosphate + L-Asparagine + L-Glutamate (R00578, EC 6.3.5.4). Catalysed by asparagine synthase (glutamine-hydrolysing): SNOUR_00590, SNOUR_02895, SNOUR_04390, SNOUR_07115, SNOUR_07120, SNOUR_09770, SNOUR_20765, SNOUR_25705, SNOUR_28860, SNOUR_31710, SNOUR_35385, SNOUR_36915, SNOUR_37250, SNOUR_38575, SNOUR_43360.
Ethanol <=> Acetaldehyde. Ethanol + NADP+ <=> Acetaldehyde + NADPH + H+ (R00746, EC 1.1.1.2). Catalysed by alcohol dehydrogenase (NADP+): adhc1 (SNOUR_20015).
Ethanol <=> Acetaldehyde. Ethanol + NAD+ <=> Acetaldehyde + NADH + H+ (R00754, EC 1.1.1.1). Catalysed by S-(hydroxymethyl)glutathione dehydrogenase / alcohol dehydrogenase: SNOUR_28775, SNOUR_31780; alcohol dehydrogenase, propanol-preferring: adhA (SNOUR_05010).
5-Phosphoribosylamine <=> 5-Phospho-alpha-D-ribose 1-diphosphate. 5-Phosphoribosylamine + Diphosphate + L-Glutamate <=> L-Glutamine + 5-Phospho-alpha-D-ribose 1-diphosphate + H2O (R01072, EC 2.4.2.14). Catalysed by amidophosphoribosyltransferase: purF (SNOUR_22270).
L-Leucine <=> 4-Methyl-2-oxopentanoate. L-Leucine + 2-Oxoglutarate <=> 4-Methyl-2-oxopentanoate + L-Glutamate (R01090, EC 2.6.1.42). Catalysed by branched-chain amino acid aminotransferase: SNOUR_12620, SNOUR_14000, SNOUR_32725.
Butanoyl-CoA <=> Crotonoyl-CoA. Butanoyl-CoA + NAD+ <=> Crotonoyl-CoA + NADH + H+ (R01171, EC 1.3.1.44). Catalysed by enoyl-[acyl-carrier protein] reductase / trans-2-enoyl-CoA reductase (NAD+): SNOUR_17050.
Butanoyl-CoA <=> Crotonoyl-CoA. Butanoyl-CoA + FAD <=> FADH2 + Crotonoyl-CoA (R01175, EC 1.3.3.6, 1.3.8.7). Catalysed by acyl-CoA oxidase: SNOUR_00435, SNOUR_39140, SNOUR_43515; acyl-CoA dehydrogenase: SNOUR_09725, SNOUR_12070, SNOUR_31890, SNOUR_37370, SNOUR_38480, SNOUR_41005.
alpha-D-Glucose <=> beta-D-Glucose (R01602, EC 5.1.3.3). Catalysed by aldose 1-epimerase: SNOUR_22100.
beta-D-Glucose <=> beta-D-Glucose 6-phosphate. ATP + beta-D-Glucose <=> ADP + beta-D-Glucose 6-phosphate (R01600, EC 2.7.1.2). Catalysed by glucokinase: SNOUR_11000, SNOUR_18075, glkA, SNOUR_33410.
beta-D-Glucose <=> beta-D-Glucose 6-phosphate. Polyphosphate + beta-D-Glucose <=> Polyphosphate + beta-D-Glucose 6-phosphate (R02187, EC 2.7.1.63). Catalysed by polyphosphate glucokinase: SNOUR_16060.
Apo-[acyl-carrier protein] <=> Acyl-carrier protein. CoA + Apo-[acyl-carrier protein] <=> Adenosine 3',5'-bisphosphate + Acyl-carrier protein (R01625, EC 2.7.8.7). Catalysed by holo-[acyl-carrier protein] synthase: SNOUR_23440; enterobactin synthetase component D / holo-[acyl-carrier protein] synthase: SNOUR_03830, SNOUR_11765.
alpha-D-Glucose <=> alpha-D-Glucose 6-phosphate. ATP + alpha-D-Glucose <=> ADP + alpha-D-Glucose 6-phosphate (R01786, EC 2.7.1.2). Catalysed by glucokinase: SNOUR_11000, SNOUR_18075, glkA, SNOUR_33410.
(S)-3-Hydroxybutanoyl-CoA <=> Acetoacetyl-CoA. (S)-3-Hydroxybutanoyl-CoA + NAD+ <=> Acetoacetyl-CoA + NADH + H+ (R01975, EC 1.1.1.35). Catalysed by 3-hydroxyacyl-CoA dehydrogenase / enoyl-CoA hydratase / 3-hydroxybutyryl-CoA epimerase: SNOUR_09060.
alpha-D-Glucose <=> alpha-D-Glucose 6-phosphate. Polyphosphate + alpha-D-Glucose <=> Polyphosphate + alpha-D-Glucose 6-phosphate (R02189, EC 2.7.1.63). Catalysed by polyphosphate glucokinase: SNOUR_16060.
N-Acetylornithine <=> N-Acetyl-L-glutamate 5-semialdehyde. N-Acetylornithine + 2-Oxoglutarate <=> N-Acetyl-L-glutamate 5-semialdehyde + L-Glutamate (R02283, EC 2.6.1.11). Catalysed by acetylornithine/N-succinyldiaminopimelate aminotransferase: argD (SNOUR_32570), SNOUR_40885.
Prunasin <=> Mandelonitrile. Prunasin + H2O <=> Mandelonitrile + D-Glucose (R02558, EC 3.2.1.21). Catalysed by beta-glucosidase: SNOUR_06960, SNOUR_28235; beta-glucosidase: bglA.
Prunasin <=> Amygdalin. Prunasin + D-Glucose <=> Amygdalin + H2O (R02985, EC 3.2.1.21). Catalysed by beta-glucosidase: SNOUR_06960, SNOUR_28235; beta-glucosidase: bglA.
(S)-3-Hydroxybutanoyl-CoA <=> Crotonoyl-CoA. (S)-3-Hydroxybutanoyl-CoA <=> Crotonoyl-CoA + H2O (R03026, EC 4.2.1.17). Catalysed by enoyl-CoA hydratase: SNOUR_09735, SNOUR_14405; 3-hydroxyacyl-CoA dehydrogenase / enoyl-CoA hydratase / 3-hydroxybutyryl-CoA epimerase: SNOUR_09060.
(S)-2-Methylbutanoyl-CoA <=> 2-Methylbut-2-enoyl-CoA. (S)-2-Methylbutanoyl-CoA + Acceptor <=> 2-Methylbut-2-enoyl-CoA + Reduced acceptor (R03172, EC 1.3.8.5, 1.3.8.7). Catalysed by acyl-CoA dehydrogenase: SNOUR_09725, SNOUR_12070, SNOUR_31890, SNOUR_37370, SNOUR_38480, SNOUR_41005; short-chain 2-methylacyl-CoA dehydrogenase: SNOUR_26450.
Links (S)-2-Methylbutanoyl-CoA and CoA. (S)-2-Methylbutanoyl-CoA + Enzyme N6-(dihydrolipoyl)lysine <=> CoA + [Dihydrolipoyllysine-residue (2-methylpropanoyl)transferase] S-(2-methylbutanoyl)dihydrolipoyllysine (R03174, EC 2.3.1.168). Catalysed by 2-oxoisovalerate dehydrogenase E2 component (dihydrolipoyl transacylase): SNOUR_21525, SNOUR_21595.
5-Phosphoribosylamine <=> 5'-Phosphoribosylglycinamide. ATP + 5-Phosphoribosylamine + Glycine <=> ADP + Orthophosphate + 5'-Phosphoribosylglycinamide (R04144, EC 6.3.4.13). Catalysed by phosphoribosylamine---glycine ligase: purD (SNOUR_22205).
5'-Phosphoribosylglycinamide <=> 5'-Phosphoribosyl-N-formylglycinamide. 10-Formyltetrahydrofolate + 5'-Phosphoribosylglycinamide <=> Tetrahydrofolate + 5'-Phosphoribosyl-N-formylglycinamide (R04325, EC 2.1.2.2). Catalysed by phosphoribosylglycinamide formyltransferase 1: purN (SNOUR_17165).
5'-Phosphoribosyl-N-formylglycinamide <=> 2-(Formamido)-N1-(5'-phosphoribosyl)acetamidine. ATP + 5'-Phosphoribosyl-N-formylglycinamide + L-Glutamine + H2O <=> ADP + Orthophosphate + 2-(Formamido)-N1-(5'-phosphoribosyl)acetamidine + L-Glutamate (R04463, EC 6.3.5.3). Catalysed by phosphoribosylformylglycinamidine synthase subunit PurS: SNOUR_22250; phosphoribosylformylglycinamidine synthase subunit PurQ / glutaminase: purQ; phosphoribosylformylglycinamidine synthase subunit PurL: purL (SNOUR_22260).
2-(Formamido)-N1-(5'-phosphoribosyl)acetamidine <=> Aminoimidazole ribotide. ATP + 2-(Formamido)-N1-(5'-phosphoribosyl)acetamidine <=> ADP + Orthophosphate + Aminoimidazole ribotide (R04208, EC 6.3.3.1). Catalysed by phosphoribosylformylglycinamidine cyclo-ligase: purM (SNOUR_22275).
Aminoimidazole ribotide <=> 5-Carboxyamino-1-(5-phospho-D-ribosyl)imidazole. ATP + Aminoimidazole ribotide + HCO3- <=> ADP + Orthophosphate + 5-Carboxyamino-1-(5-phospho-D-ribosyl)imidazole (R07404, EC 6.3.4.18). Catalysed by 5-(carboxyamino)imidazole ribonucleotide synthase: purK (SNOUR_25105).
5-Carboxyamino-1-(5-phospho-D-ribosyl)imidazole <=> 1-(5-Phospho-D-ribosyl)-5-amino-4-imidazolecarboxylate (R07405, EC 5.4.99.18). Catalysed by 5-(carboxyamino)imidazole ribonucleotide mutase: SNOUR_25110.
1-(5-Phospho-D-ribosyl)-5-amino-4-imidazolecarboxylate <=> 1-(5'-Phosphoribosyl)-5-amino-4-(N-succinocarboxamide)-imidazole. ATP + 1-(5-Phospho-D-ribosyl)-5-amino-4-imidazolecarboxylate + L-Aspartate <=> ADP + Orthophosphate + 1-(5'-Phosphoribosyl)-5-amino-4-(N-succinocarboxamide)-imidazole (R04591, EC 6.3.2.6). Catalysed by phosphoribosylaminoimidazole-succinocarboxamide synthase: purC (SNOUR_22230).
1-(5'-Phosphoribosyl)-5-amino-4-(N-succinocarboxamide)-imidazole <=> 1-(5'-Phosphoribosyl)-5-amino-4-imidazolecarboxamide. 1-(5'-Phosphoribosyl)-5-amino-4-(N-succinocarboxamide)-imidazole <=> Fumarate + 1-(5'-Phosphoribosyl)-5-amino-4-imidazolecarboxamide (R04559, EC 4.3.2.2). Catalysed by adenylosuccinate lyase: SNOUR_06085.
1-(5'-Phosphoribosyl)-5-amino-4-imidazolecarboxamide <=> 1-(5'-Phosphoribosyl)-5-formamido-4-imidazolecarboxamide. 10-Formyltetrahydrofolate + 1-(5'-Phosphoribosyl)-5-amino-4-imidazolecarboxamide <=> Tetrahydrofolate + 1-(5'-Phosphoribosyl)-5-formamido-4-imidazolecarboxamide (R04560, EC 2.1.2.3). Catalysed by phosphoribosylaminoimidazolecarboxamide formyltransferase / IMP cyclohydrolase: purH.
(2S,3S)-3-Hydroxy-2-methylbutanoyl-CoA <=> 2-Methylacetoacetyl-CoA. (2S,3S)-3-Hydroxy-2-methylbutanoyl-CoA + NAD+ <=> 2-Methylacetoacetyl-CoA + NADH + H+ (R04203, EC 1.1.1.35). Catalysed by 3-hydroxyacyl-CoA dehydrogenase / enoyl-CoA hydratase / 3-hydroxybutyryl-CoA epimerase: SNOUR_09060.
(2S,3S)-3-Hydroxy-2-methylbutanoyl-CoA <=> 2-Methylbut-2-enoyl-CoA. (2S,3S)-3-Hydroxy-2-methylbutanoyl-CoA <=> 2-Methylbut-2-enoyl-CoA + H2O (R04204, EC 4.2.1.17). Catalysed by enoyl-CoA hydratase: SNOUR_09735, SNOUR_14405; 3-hydroxyacyl-CoA dehydrogenase / enoyl-CoA hydratase / 3-hydroxybutyryl-CoA epimerase: SNOUR_09060.
2-Octaprenyl-6-methoxy-1,4-benzoquinone <=> 2-Octaprenyl-3-methyl-6-methoxy-1,4-benzoquinone. 2-Octaprenyl-6-methoxy-1,4-benzoquinone + S-Adenosyl-L-methionine <=> 2-Octaprenyl-3-methyl-6-methoxy-1,4-benzoquinone + S-Adenosyl-L-homocysteine (R04990). Catalysed by demethylmenaquinone methyltransferase / 2-methoxy-6-polyprenyl-1,4-benzoquinol methylase: ubiE.
3,5-Dihydroxy-phenylglycine <=> 3,5-Dihydroxyphenylglyoxylate. 3,5-Dihydroxy-phenylglycine + 2-Oxoglutarate <=> 3,5-Dihydroxyphenylglyoxylate + L-Glutamate (R06634, EC 2.6.1.103). Catalysed by (S)-3,5-dihydroxyphenylglycine transaminase: SNOUR_39370.
Diplopterol <=> Squalene. Squalene + H2O <=> Diplopterol (R07323, EC 4.2.1.129). Catalysed by squalene-hopene/tetraprenyl-beta-curcumene cyclase: SNOUR_08855.
Butanoyl-CoA <=> Crotonoyl-CoA. Butanoyl-CoA + NADP+ <=> Crotonoyl-CoA + NADPH + H+ (R09738, EC 1.3.1.86). Catalysed by crotonyl-CoA reductase: ccrA2 (SNOUR_10725), ccr (SNOUR_41350).
dTDP-6-deoxy-beta-L-talose <=> dTDP-L-rhamnose (R10279, EC 5.1.3.25). Catalysed by dTDP-L-rhamnose 4-epimerase: SNOUR_37040.
OA-6129 C <=> Deacetylepithienamycin F. OA-6129 C + H2O <=> Deacetylepithienamycin F + Pantothenate (R10752, EC 3.5.1.-). Catalysed by putative pantetheine hydrolase: SNOUR_24315.
Very-long-chain acyl-CoA <=> Very-long-chain alpha-carboxyacyl-CoA. ATP + Very-long-chain acyl-CoA + HCO3- <=> ADP + Orthophosphate + Very-long-chain alpha-carboxyacyl-CoA (R13256, EC 6.4.1.-). Catalysed by acetyl-CoA/propionyl-CoA/long-chain acyl-CoA carboxylase, biotin carboxylase, biotin carboxyl carrier protein: bccA; propionyl-CoA/long-chain acyl-CoA carboxylase carboxyl transferase subunit: SNOUR_16620; acyl-CoA carboxylase epsilon subunit: SNOUR_16625.
Calcidiol <=> Vitamin D3. Vitamin D3 + Oxygen + 2 Reduced ferredoxin + 2 H+ <=> Calcidiol + 2 Oxidized ferredoxin + H2O (R11458, EC 1.14.15.22). Catalysed by vitamin D 1,25-hydroxylase: SNOUR_39820.
Bilirubin <=> Biliverdin. Bilirubin + Oxidised coenzyme F420-(gamma-Glu)n <=> Biliverdin + Reduced coenzyme F420-(gamma-Glu)n (R12481, EC 1.3.98.-). Catalysed by F420H(2)-dependent biliverdin reductase: SNOUR_22055.
Links Very-long-chain acyl-[acyl-carrier protein] and Very-long-chain trans-2-enoyl-[acyl-carrier protein]. Very-long-chain acyl-[acyl-carrier protein] + NAD+ <=> Very-long-chain trans-2-enoyl-[acyl-carrier protein] + NADH + H+ (R13265, EC 1.3.1.118). Catalysed by meromycolic acid enoyl-[acyl-carrier protein] reductase: inhA.
UDP-glucose <=> D-Glucose 1-phosphate. UTP + D-Glucose 1-phosphate <=> Diphosphate + UDP-glucose (R00289, EC 2.7.7.9). Catalysed by UTP--glucose-1-phosphate uridylyltransferase: yngB (SNOUR_24415).
D-Fructose <=> D-Fructose 6-phosphate. ATP + D-Fructose <=> ADP + D-Fructose 6-phosphate (R00760, EC 2.7.1.4). Catalysed by fructokinase: SNOUR_30590.
Sucrose <=> D-Fructose. Sucrose + H2O <=> D-Fructose + D-Glucose (R00801, EC 3.2.1.20). Catalysed by alpha-glucosidase: SNOUR_10670, SNOUR_29275, SNOUR_29295, SNOUR_34335.
UDP-glucose <=> alpha,alpha'-Trehalose 6-phosphate. UDP-glucose + alpha-D-Glucose 6-phosphate <=> UDP + alpha,alpha'-Trehalose 6-phosphate (R02737, EC 2.4.1.15). Catalysed by trehalose 6-phosphate synthase: SNOUR_18045.
alpha,alpha'-Trehalose 6-phosphate <=> alpha,alpha-Trehalose. alpha,alpha'-Trehalose 6-phosphate + H2O <=> alpha,alpha-Trehalose + Orthophosphate (R02778, EC 3.1.3.12). Catalysed by trehalose 6-phosphate phosphatase: SNOUR_18060.
(S)-3-Methyl-2-oxopentanoic acid + Enzyme N6-(lipoyl)lysine <=> [Dihydrolipoyllysine-residue (2-methylpropanoyl)transferase] S-(2-methylbutanoyl)dihydrolipoyllysine + CO2 (R04225, EC 1.2.4.4). Catalysed by 2-oxoisovalerate dehydrogenase E1 component subunit alpha: SNOUR_21515, SNOUR_21585; 2-oxoisovalerate dehydrogenase E1 component subunit beta: bkdB (SNOUR_21520), pdhB (SNOUR_21590).
Prephytoene diphosphate <=> all-trans-Phytoene + Diphosphate (R07270, EC 2.5.1.32). Catalysed by 15-cis-phytoene synthase: SNOUR_02915, SNOUR_04670, crtB, SNOUR_39790.
Enzyme N6-(dihydrolipoyl)lysine + NAD+ <=> Enzyme N6-(lipoyl)lysine + NADH + H+ (R07618, EC 1.8.1.4). Catalysed by dihydrolipoyl dehydrogenase: SNOUR_29490, lpd.
Long-chain acyl-[acyl-carrier protein] + NAD+ <=> Long-chain trans-2-enoyl-[acyl-carrier protein] + NADH + H+ (R13261, EC 1.3.1.118). Catalysed by meromycolic acid enoyl-[acyl-carrier protein] reductase: inhA.

Other genes on the map:
SNOUR_27780: pyruvate phosphate dikinase [K01006; EC 2.7.9.1]
SNOUR_09915: oxidase [K21297; EC 1.5.1.36]
SNOUR_12600: oxidase [K21297; EC 1.5.1.36]
SNOUR_09500: pyoverdine biosynthesis protein [K22874; EC 1.14.20.9, 1.14.20.10]
SNOUR_09495: 2-isocyano-3-(4-hydroxyphenyl)propanoate synthase [K22952; EC 4.1.99.24]
SNOUR_35375: pyoverdine biosynthesis protein [K22952; EC 4.1.99.24]
SNOUR_38585: pyoverdine/dityrosine biosynthesis protein [K22952; EC 4.1.99.24]

Modules complete in this genome:
Valine/isoleucine biosynthesis, pyruvate => valine / 2-oxobutanoate => isoleucine (M00019)
Cysteine biosynthesis, serine => cysteine (M00021)
Tryptophan biosynthesis, chorismate => tryptophan (M00023)
C10-C20 isoprenoid biosynthesis, bacteria (M00364)
C10-C20 isoprenoid biosynthesis, archaea (M00365)
Histidine biosynthesis, PRPP => histidine (M00026)
Threonine biosynthesis, aspartate => homoserine => threonine (M00018)
C5 isoprenoid biosynthesis, non-mevalonate pathway (M00096)
Leucine biosynthesis, 2-oxoisovalerate => 2-oxoisocaproate (M00432)
Siroheme biosynthesis, glutamyl-tRNA => siroheme (M00846)
dTDP-L-mycarose biosynthesis (M00798)
dTDP-L-Rha biosynthesis, Glc-1P => dTDP-L-Rha (M00793)
Ornithine-ammonia cycle (M00978)
